Inositol phosphate metabolism in Bifidobacterium angulatum DSM 20098
Subsystem of AGORA 1.03 Bifidobacterium angulatum DSM 20098, a genome-scale metabolic model of Bifidobacterium angulatum DSM 20098. It holds 3 reactions and 1 gene.

1. Myo-Inositol 1-Phosphatase, EC 3.1.3.25
   H2O + 1D-myo-inositol 1-phosphate(2-) => myo-inositol + phosphate  (cytosol)
   Genes: 518635.5.peg.596

2. Myo-Inositol 3-Phosphatase, EC 3.1.3.25
   H2O + 1D-myo-inositol 3-phosphate(2-) => myo-inositol + phosphate  (cytosol)
   Genes: 518635.5.peg.596

3. Myo-Inositol 4-Phosphatase, EC 3.1.3.25
   H2O + 1D-myo-inositol 4-phosphate(2-) => myo-inositol + phosphate  (cytosol)
   Genes: 518635.5.peg.596